A KEGG organism pathway
Organism: Pestalotiopsis fici (Eukaryotes > Fungi > Ascomycetes > Sordariomycetes) (part 4 of 11)
Projected from a reference pathway through KEGG orthologs, so not all of it need apply to this organism.

Reaction sequence 54:
1) Phosphatidylethanolamine <=> Phosphatidyl-N-methylethanolamine. S-Adenosyl-L-methionine + Phosphatidylethanolamine <=> S-Adenosyl-L-homocysteine + Phosphatidyl-N-methylethanolamine (R02056, EC 2.1.1.17). Catalysed by phosphatidylethanolamine/phosphatidyl-N-methylethanolamine N-methyltransferase: PFICI_14191; phosphatidylethanolamine N-methyltransferase: PFICI_04468.
2) Phosphatidyl-N-methylethanolamine <=> Phosphatidyl-N-dimethylethanolamine. S-Adenosyl-L-methionine + Phosphatidyl-N-methylethanolamine <=> S-Adenosyl-L-homocysteine + Phosphatidyl-N-dimethylethanolamine (R03424, EC 2.1.1.71). Catalysed by phosphatidylethanolamine/phosphatidyl-N-methylethanolamine N-methyltransferase: PFICI_14191.
3) Phosphatidyl-N-dimethylethanolamine <=> Phosphatidylcholine. S-Adenosyl-L-methionine + Phosphatidyl-N-dimethylethanolamine <=> S-Adenosyl-L-homocysteine + Phosphatidylcholine (R01320, EC 2.1.1.71). Catalysed by phosphatidylethanolamine/phosphatidyl-N-methylethanolamine N-methyltransferase: PFICI_14191.

Reaction sequence 55:
1) Ethanolamine <=> Ethanolamine phosphate. ATP + Ethanolamine <=> ADP + Ethanolamine phosphate (R01468, EC 2.7.1.82). Catalysed by ethanolamine kinase: PFICI_01361.
2) Ethanolamine phosphate <=> CDP-ethanolamine. CTP + Ethanolamine phosphate <=> Diphosphate + CDP-ethanolamine (R02038, EC 2.7.7.14). Catalysed by ethanolamine-phosphate cytidylyltransferase: PFICI_13352.
3) CDP-ethanolamine <=> Phosphatidylethanolamine. CDP-ethanolamine + 1,2-Diacyl-sn-glycerol <=> CMP + Phosphatidylethanolamine (R02057, EC 2.7.8.1). Catalysed by ethanolaminephosphotransferase: PFICI_02885, PFICI_06978.

Reaction sequence 56:
1) Phosphatidate <=> CDP-diacylglycerol. CTP + Phosphatidate <=> Diphosphate + CDP-diacylglycerol (R01799, EC 2.7.7.41). Catalysed by phosphatidate cytidylyltransferase: PFICI_12902.
2) CDP-diacylglycerol <=> Phosphatidylserine. CDP-diacylglycerol + L-Serine <=> CMP + Phosphatidylserine (R01800, EC 2.7.8.8). Catalysed by CDP-diacylglycerol---serine O-phosphatidyltransferase: PFICI_03532.
3) Phosphatidylserine <=> Phosphatidylethanolamine. Phosphatidylserine <=> Phosphatidylethanolamine + CO2 (R02055, EC 4.1.1.65). Catalysed by phosphatidylserine decarboxylase: PFICI_02969, PFICI_06456, PFICI_07829, PFICI_10730.

Reaction sequence 57:
1) Carbamoyl phosphate + L-Ornithine <=> L-Citrulline. Carbamoyl phosphate + L-Ornithine <=> Orthophosphate + L-Citrulline (R01398, EC 2.1.3.3). Catalysed by ornithine carbamoyltransferase: PFICI_11242.
2) L-Citrulline + L-Aspartate <=> N-(L-Arginino)succinate. ATP + L-Citrulline + L-Aspartate <=> AMP + Diphosphate + N-(L-Arginino)succinate (R01954, EC 6.3.4.5). Catalysed by argininosuccinate synthase: PFICI_09530.
3) N-(L-Arginino)succinate <=> L-Arginine + Fumarate. N-(L-Arginino)succinate <=> Fumarate + L-Arginine (R01086, EC 4.3.2.1). Catalysed by argininosuccinate lyase: PFICI_13205.

Reaction sequence 58 (genes listed for only part of it):
1) D-Glucose 1-phosphate <=> UDP-glucose. Reaction R00289 (PFICI_01797), as in step 3 of reaction sequence 52.
2) UDP-glucose <=> Amylose. UDP-glucose + Amylose <=> UDP + Amylose (R00292, EC 2.4.1.11). Catalysed by glycogen synthase: PFICI_10952; glycogenin: PFICI_07572.
3) From the substrate of step 1: D-Glucose 1-phosphate <=> ADP-glucose. Reaction R00948. No gene is listed for this step.
4) ADP-glucose <=> Amylose. Reaction R02421. No gene is listed for this step.
5) Amylose <=> Starch (R02110, EC 2.4.1.18). Catalysed by 1,4-alpha-glucan branching enzyme: PFICI_09332.

Reaction sequence 59:
1) L-Histidine <=> Hercynine. L-Histidine + 3 S-Adenosyl-L-methionine + H+ <=> Hercynine + 3 S-Adenosyl-L-homocysteine (R01169, EC 2.1.1.44). Catalysed by L-histidine Nalpha-methyltransferase / hercynylcysteine S-oxide synthase: PFICI_05616.
2) Hercynine <=> S-(Hercyn-2-yl)-L-cysteine S-oxide. Hercynine + L-Cysteine + Oxygen <=> S-(Hercyn-2-yl)-L-cysteine S-oxide + H2O (R11014, EC 1.21.3.10). Catalysed by L-histidine Nalpha-methyltransferase / hercynylcysteine S-oxide synthase: PFICI_05616.
3) S-(Hercyn-2-yl)-L-cysteine S-oxide <=> Ergothioneine. S-(Hercyn-2-yl)-L-cysteine S-oxide + Reduced acceptor <=> Ergothioneine + Pyruvate + Ammonia + Acceptor (R11023, EC 4.4.1.36). Catalysed by hercynylcysteine S-oxide lyase: PFICI_05306.

Reaction sequence 60:
1) D-Mannose <=> D-Mannose 6-phosphate. ATP + D-Mannose <=> ADP + D-Mannose 6-phosphate (R01326, EC 2.7.1.1). Catalysed by hexokinase: PFICI_01110, PFICI_09877, PFICI_14289.
2) D-Mannose 6-phosphate <=> D-Mannose 1-phosphate (R01818, EC 5.4.2.8). Catalysed by phosphomannomutase: PFICI_00012.
3) D-Mannose 1-phosphate <=> GDP-mannose. GTP + D-Mannose 1-phosphate <=> Diphosphate + GDP-mannose (R00885, EC 2.7.7.13). Catalysed by mannose-1-phosphate guanylyltransferase: PFICI_14187, PFICI_15214.

Reaction sequence 61:
1) L-Arginine <=> L-Ornithine. L-Arginine + H2O <=> L-Ornithine + Urea (R00551, EC 3.5.3.1). Catalysed by arginase: PFICI_14215, PFICI_14819.
2) L-Ornithine <=> Putrescine. L-Ornithine <=> Putrescine + CO2 (R00670, EC 4.1.1.17). Catalysed by ornithine decarboxylase: PFICI_11110.

Reaction sequence 62:
1) L-Glutamate <=> gamma-L-Glutamyl-L-cysteine. ATP + L-Glutamate + L-Cysteine <=> ADP + Orthophosphate + gamma-L-Glutamyl-L-cysteine (R00894, EC 6.3.2.2). Catalysed by glutamate---cysteine ligase catalytic subunit: PFICI_13401; glutamate---cysteine ligase regulatory subunit: PFICI_07222.
2) gamma-L-Glutamyl-L-cysteine <=> Glutathione. ATP + gamma-L-Glutamyl-L-cysteine + Glycine <=> ADP + Orthophosphate + Glutathione (R00497, EC 6.3.2.3). Catalysed by glutathione synthase: PFICI_11507, PFICI_13470.

Reaction sequence 63:
1) Sphingosine <=> Sphingosine 1-phosphate. Sphingosine + ATP <=> Sphingosine 1-phosphate + ADP (R01926, EC 2.7.1.91). Catalysed by sphingosine kinase: PFICI_00694.
2) Sphingosine 1-phosphate <=> Ethanolamine phosphate. Sphingosine 1-phosphate <=> Ethanolamine phosphate + Hexadecenal (R06516, EC 4.1.2.27). Catalysed by sphinganine-1-phosphate aldolase: PFICI_11254.

Reaction sequence 64:
1) Starch <=> D-Glucose 1-phosphate. Starch + Orthophosphate <=> Amylose + D-Glucose 1-phosphate (R02111, EC 2.4.1.1). Catalysed by glycogen phosphorylase: PFICI_04278; glycogen debranching enzyme: PFICI_00843.
2) D-Glucose 1-phosphate <=> D-Glucose 6-phosphate (R08639, EC 5.4.2.2). Catalysed by phosphoglucomutase: PFICI_00748.

Reaction sequence 65:
1) Octanoyl-[acp] <=> [Glycine cleavage system H]-N6-octanoyl-L-lysine. Octanoyl-[acp] + Glycine cleavage system H <=> [Glycine cleavage system H]-N6-octanoyl-L-lysine + Acyl-carrier protein (R12428, EC 2.3.1.181). Catalysed by lipoyl(octanoyl) transferase 2: PFICI_14039.
2) [Glycine cleavage system H]-N6-octanoyl-L-lysine <=> Dihydrolipoylprotein. [Glycine cleavage system H]-N6-octanoyl-L-lysine + [Fe-S] cluster scaffold protein carrying a [4Fe-4S]2+ cluster + 2 S-Adenosyl-L-methionine + 2 Reduced [2Fe-2S] ferredoxin + 8 H+ <=> Dihydrolipoylprotein + [Fe-S] cluster scaffold protein + 2 Hydrogen sulfide + 4 Fe2+ + 2 L-Methionine + 2 5'-Deoxyadenosine + 2 Oxidized [2Fe-2S] ferredoxin (R12424, EC 2.8.1.8). Catalysed by lipoyl synthase: PFICI_14018.

Reaction sequence 66:
1) L-Ornithine <=> N5-Hydroxy-L-ornithine. L-Ornithine + NADPH + H+ + Oxygen <=> N5-Hydroxy-L-ornithine + NADP+ + H2O (R10789, EC 1.14.13.195, 1.14.13.196). Catalysed by L-ornithine N5-monooxygenase: PFICI_10655.
2) N5-Hydroxy-L-ornithine <=> N5-Acetyl-N5-hydroxy-L-ornithine. N5-Hydroxy-L-ornithine + Acetyl-CoA <=> N5-Acetyl-N5-hydroxy-L-ornithine + CoA (R13749, EC 2.3.1.-). Catalysed by N5-hydroxyornithine acetyltransferase: PFICI_08869.
3) N5-Acetyl-N5-hydroxy-L-ornithine <=> Ferricrocin. 3 N5-Acetyl-N5-hydroxy-L-ornithine + 2 Glycine + L-Serine <=> Ferricrocin (R13750). Catalysed by ferricrocin synthase: PFICI_10656.

Reaction sequence 67 (genes listed for only part of it):
1) Palmitoyl-CoA <=> trans-Hexadec-2-enoyl-CoA. Palmitoyl-CoA + FAD <=> trans-Hexadec-2-enoyl-CoA + FADH2 (R01279, EC 1.3.3.6, 1.3.8.7). Catalysed by acyl-CoA oxidase: PFICI_03088; acyl-CoA dehydrogenase: PFICI_07413, PFICI_12936, PFICI_13730.
2) trans-Hexadec-2-enoyl-CoA <=> (S)-3-Hydroxyhexadecanoyl-CoA. (S)-3-Hydroxyhexadecanoyl-CoA <=> trans-Hexadec-2-enoyl-CoA + H2O (R04738, EC 4.2.1.17). Catalysed by enoyl-CoA hydratase: PFICI_00330, PFICI_05350.
3) (S)-3-Hydroxyhexadecanoyl-CoA <=> 3-Oxopalmitoyl-CoA. Reaction R04737. No gene is listed for this step.
4) 3-Oxopalmitoyl-CoA <=> Tetradecanoyl-CoA + Acetyl-CoA. Tetradecanoyl-CoA + Acetyl-CoA <=> CoA + 3-Oxopalmitoyl-CoA (R03991, EC 2.3.1.16). Catalysed by acetyl-CoA acyltransferase 1: PFICI_09931, PFICI_10361, PFICI_12831.
5) Tetradecanoyl-CoA <=> trans-Tetradec-2-enoyl-CoA. Tetradecanoyl-CoA + FAD <=> trans-Tetradec-2-enoyl-CoA + FADH2 (R03990, EC 1.3.3.6, 1.3.8.7). Catalysed by acyl-CoA oxidase: PFICI_03088; acyl-CoA dehydrogenase: PFICI_07413, PFICI_12936, PFICI_13730.
6) trans-Tetradec-2-enoyl-CoA <=> (S)-3-Hydroxytetradecanoyl-CoA. (S)-3-Hydroxytetradecanoyl-CoA <=> trans-Tetradec-2-enoyl-CoA + H2O (R04740, EC 4.2.1.17). Catalysed by enoyl-CoA hydratase: PFICI_00330, PFICI_05350.
7) (S)-3-Hydroxytetradecanoyl-CoA <=> 3-Oxotetradecanoyl-CoA. Reaction R04739. No gene is listed for this step.
8) 3-Oxotetradecanoyl-CoA <=> Lauroyl-CoA + Acetyl-CoA. Lauroyl-CoA + Acetyl-CoA <=> CoA + 3-Oxotetradecanoyl-CoA (R03858, EC 2.3.1.16). Catalysed by acetyl-CoA acyltransferase 1: PFICI_09931, PFICI_10361, PFICI_12831.
9) Lauroyl-CoA <=> 2-trans-Dodecenoyl-CoA. Lauroyl-CoA + FAD <=> 2-trans-Dodecenoyl-CoA + FADH2 (R03857, EC 1.3.3.6, 1.3.8.7). Catalysed by acyl-CoA oxidase: PFICI_03088; acyl-CoA dehydrogenase: PFICI_07413, PFICI_12936, PFICI_13730.
10) 2-trans-Dodecenoyl-CoA <=> (S)-3-Hydroxydodecanoyl-CoA. (S)-3-Hydroxydodecanoyl-CoA <=> 2-trans-Dodecenoyl-CoA + H2O (R04170, EC 4.2.1.17). Catalysed by enoyl-CoA hydratase: PFICI_00330, PFICI_05350.
11) (S)-3-Hydroxydodecanoyl-CoA <=> 3-Oxododecanoyl-CoA. Reaction R04741. No gene is listed for this step.
12) 3-Oxododecanoyl-CoA <=> Decanoyl-CoA + Acetyl-CoA. Decanoyl-CoA + Acetyl-CoA <=> CoA + 3-Oxododecanoyl-CoA (R04742, EC 2.3.1.16). Catalysed by acetyl-CoA acyltransferase 1: PFICI_09931, PFICI_10361, PFICI_12831.
13) Decanoyl-CoA <=> trans-Dec-2-enoyl-CoA. Decanoyl-CoA + FAD <=> trans-Dec-2-enoyl-CoA + FADH2 (R04754, EC 1.3.3.6, 1.3.8.7). Catalysed by acyl-CoA oxidase: PFICI_03088; acyl-CoA dehydrogenase: PFICI_07413, PFICI_12936, PFICI_13730.
14) trans-Dec-2-enoyl-CoA <=> (S)-Hydroxydecanoyl-CoA. (S)-Hydroxydecanoyl-CoA <=> trans-Dec-2-enoyl-CoA + H2O (R04744, EC 4.2.1.17). Catalysed by enoyl-CoA hydratase: PFICI_00330, PFICI_05350.
15) (S)-Hydroxydecanoyl-CoA <=> 3-Oxodecanoyl-CoA. Reaction R04743. No gene is listed for this step.
16) 3-Oxodecanoyl-CoA <=> Octanoyl-CoA + Acetyl-CoA. Octanoyl-CoA + Acetyl-CoA <=> CoA + 3-Oxodecanoyl-CoA (R03778, EC 2.3.1.16). Catalysed by acetyl-CoA acyltransferase 1: PFICI_09931, PFICI_10361, PFICI_12831.
17) Octanoyl-CoA <=> trans-Oct-2-enoyl-CoA. Octanoyl-CoA + FAD <=> trans-Oct-2-enoyl-CoA + FADH2 (R03777, EC 1.3.3.6, 1.3.8.7). Catalysed by acyl-CoA oxidase: PFICI_03088; acyl-CoA dehydrogenase: PFICI_07413, PFICI_12936, PFICI_13730.
18) trans-Oct-2-enoyl-CoA <=> (S)-3-Hydroxyoctanoyl-CoA. (S)-3-Hydroxyoctanoyl-CoA <=> trans-Oct-2-enoyl-CoA + H2O (R04746, EC 4.2.1.17). Catalysed by enoyl-CoA hydratase: PFICI_00330, PFICI_05350.
19) (S)-3-Hydroxyoctanoyl-CoA <=> 3-Oxooctanoyl-CoA. Reaction R04745. No gene is listed for this step.
20) 3-Oxooctanoyl-CoA <=> Hexanoyl-CoA + Acetyl-CoA. Hexanoyl-CoA + Acetyl-CoA <=> CoA + 3-Oxooctanoyl-CoA (R04747, EC 2.3.1.16). Catalysed by acetyl-CoA acyltransferase 1: PFICI_09931, PFICI_10361, PFICI_12831.
21) Hexanoyl-CoA <=> trans-Hex-2-enoyl-CoA. Hexanoyl-CoA + FAD <=> trans-Hex-2-enoyl-CoA + FADH2 (R04751, EC 1.3.3.6, 1.3.8.5, 1.3.8.7). Catalysed by acyl-CoA oxidase: PFICI_03088; acyl-CoA dehydrogenase: PFICI_07413, PFICI_12936, PFICI_13730; short-chain 2-methylacyl-CoA dehydrogenase: PFICI_04716.
22) trans-Hex-2-enoyl-CoA <=> (S)-Hydroxyhexanoyl-CoA. (S)-Hydroxyhexanoyl-CoA <=> trans-Hex-2-enoyl-CoA + H2O (R04749, EC 4.2.1.17). Catalysed by enoyl-CoA hydratase: PFICI_00330, PFICI_05350.
23) (S)-Hydroxyhexanoyl-CoA <=> 3-Oxohexanoyl-CoA. Reaction R04748. No gene is listed for this step.
24) 3-Oxohexanoyl-CoA <=> Butanoyl-CoA + Acetyl-CoA. Acetyl-CoA + Butanoyl-CoA <=> CoA + 3-Oxohexanoyl-CoA (R01177, EC 2.3.1.16, 2.3.1.9). Catalysed by acetyl-CoA C-acetyltransferase: PFICI_04235, PFICI_13661; acetyl-CoA acyltransferase 1: PFICI_09931, PFICI_10361, PFICI_12831.
25) Butanoyl-CoA <=> Crotonoyl-CoA. Butanoyl-CoA + FAD <=> FADH2 + Crotonoyl-CoA (R01175, EC 1.3.3.6, 1.3.8.7). Catalysed by acyl-CoA oxidase: PFICI_03088; acyl-CoA dehydrogenase: PFICI_07413, PFICI_12936, PFICI_13730; short-chain 2-methylacyl-CoA dehydrogenase: PFICI_04716.
26) Crotonoyl-CoA <=> (S)-3-Hydroxybutanoyl-CoA. (S)-3-Hydroxybutanoyl-CoA <=> Crotonoyl-CoA + H2O (R03026, EC 4.2.1.17). Catalysed by enoyl-CoA hydratase: PFICI_00330, PFICI_05350.
27) (S)-3-Hydroxybutanoyl-CoA <=> Acetoacetyl-CoA. Reaction R01975. No gene is listed for this step.
28) Acetoacetyl-CoA <=> Acetyl-CoA. Reaction R00238 (PFICI_04235, PFICI_13661, PFICI_09931, PFICI_10361, PFICI_12831), as in step 1 of reaction sequence 19.

Reaction sequence 68:
1) trans,trans-Farnesyl diphosphate <=> Presqualene diphosphate. Reaction R00702 (PFICI_06798), as in step 1 of reaction sequence 2.
2) Presqualene diphosphate <=> Squalene. Reaction R02872 (PFICI_06798), as in step 2 of reaction sequence 2.
3) Squalene <=> (S)-2,3-Epoxysqualene. Reaction R02874 (PFICI_04283), as in step 3 of reaction sequence 2.
4) (S)-2,3-Epoxysqualene <=> Lanosterol. Reaction R03199 (PFICI_07703), as in step 4 of reaction sequence 2.
5) Lanosterol <=> 4,4-Dimethyl-5alpha-cholesta-8,14,24-trien-3beta-ol. Reaction R05640 (PFICI_01425, PFICI_03589), as in step 5 of reaction sequence 2.
6) 4,4-Dimethyl-5alpha-cholesta-8,14,24-trien-3beta-ol <=> 14-Demethyllanosterol. Reaction R05639 (PFICI_10199, PFICI_12011), as in step 6 of reaction sequence 2.
7) 14-Demethyllanosterol <=> 4alpha-Methylzymosterol-4-carboxylate. Reaction R07509 (PFICI_05718), as in step 7 of reaction sequence 2.
8) 4alpha-Methylzymosterol-4-carboxylate <=> 3-Keto-4-methylzymosterol. Reaction R07494 (PFICI_00577, PFICI_10785), as in step 8 of reaction sequence 2.
9) 3-Keto-4-methylzymosterol <=> 4alpha-Methylzymosterol. Reaction R07495 (PFICI_14173), as in step 9 of reaction sequence 2.
10) 4alpha-Methylzymosterol <=> 4alpha-Carboxy-5alpha-cholesta-8,24-dien-3beta-ol. Reaction R12403 (PFICI_05718), as in step 10 of reaction sequence 2.
11) 4alpha-Carboxy-5alpha-cholesta-8,24-dien-3beta-ol <=> Zymosterone. Reaction R12404 (PFICI_00577, PFICI_10785), as in step 11 of reaction sequence 2.
12) Zymosterone <=> Zymosterol. Reaction R12405 (PFICI_14173), as in step 12 of reaction sequence 2.
13) Zymosterol <=> 5alpha-Cholest-8-en-3beta-ol. Zymosterol + NADPH + H+ <=> 5alpha-Cholest-8-en-3beta-ol + NADP+ (R07498, EC 1.3.1.72). Catalysed by Delta24-sterol reductase: PFICI_14104.
14) 5alpha-Cholest-8-en-3beta-ol <=> Lathosterol. Lathosterol <=> 5alpha-Cholest-8-en-3beta-ol (R03353, EC 5.3.3.5). Catalysed by cholestenol Delta-isomerase: PFICI_07996.
15) Lathosterol <=> 7-Dehydrocholesterol. Lathosterol + 2 Ferrocytochrome b5 + Oxygen + 2 H+ <=> 7-Dehydrocholesterol + 2 Ferricytochrome b5 + 2 H2O (R07215, EC 1.14.19.20). Catalysed by Delta7-sterol 5-desaturase: PFICI_03760, PFICI_10769.
16) 7-Dehydrocholesterol <=> Cholesterol. Cholesterol + NAD+ <=> 7-Dehydrocholesterol + NADH + H+ (R01451, EC 1.3.1.21). Catalysed by 7-dehydrocholesterol reductase: PFICI_10198. Alternatively: Cholesterol + NADP+ <=> 7-Dehydrocholesterol + NADPH + H+ (R01456, EC 1.3.1.21). Catalysed by 7-dehydrocholesterol reductase: PFICI_10198.

Reaction sequence 69 (genes listed for only part of it):
1) Dolichyl phosphate <=> N-Acetyl-D-glucosaminyldiphosphodolichol. UDP-N-acetyl-alpha-D-glucosamine + Dolichyl phosphate <=> UMP + N-Acetyl-D-glucosaminyldiphosphodolichol (R05969, EC 2.7.8.15). Catalysed by UDP-N-acetylglucosamine--dolichyl-phosphate N-acetylglucosaminephosphotransferase: PFICI_04511.
2) N-Acetyl-D-glucosaminyldiphosphodolichol <=> N,N'-Chitobiosyldiphosphodolichol. Reaction R05970. No gene is listed for this step.
3) N,N'-Chitobiosyldiphosphodolichol <=> (GlcNAc)2 (Man)1 (PP-Dol)1. GDP-D-mannose + N,N'-Chitobiosyldiphosphodolichol <=> GDP + G00003 (R05972, EC 2.4.1.142). Catalysed by beta-1,4-mannosyltransferase: PFICI_04935.
4) (GlcNAc)2 (Man)1 (PP-Dol)1 <=> (GlcNAc)2 (Man)2 (PP-Dol)1. GDP-D-mannose + G00003 <=> GDP + G00004 (R05973, EC 2.4.1.132). Catalysed by alpha-1,3/alpha-1,6-mannosyltransferase: PFICI_09278.
5) (GlcNAc)2 (Man)2 (PP-Dol)1 <=> (GlcNAc)2 (Man)3 (PP-Dol)1. GDP-D-mannose + G00004 <=> GDP + G00005 (R06238, EC 2.4.1.257). Catalysed by alpha-1,3/alpha-1,6-mannosyltransferase: PFICI_09278.
6) (GlcNAc)2 (Man)3 (PP-Dol)1 <=> (GlcNAc)2 (Man)4 (PP-Dol)1. G00005 + GDP-D-mannose <=> G10526 + GDP (R06127, EC 2.4.1.131). Catalysed by alpha-1,2-mannosyltransferase: PFICI_04030.
7) (GlcNAc)2 (Man)4 (PP-Dol)1 <=> (GlcNAc)2 (Man)5 (PP-Dol)1. G10526 + GDP-D-mannose <=> G00006 + GDP (R06128, EC 2.4.1.131). Catalysed by alpha-1,2-mannosyltransferase: PFICI_04030.
8) (GlcNAc)2 (Man)5 (PP-Dol)1 <=> (GlcNAc)2 (Man)6 (PP-Dol)1. Dolichyl phosphate D-mannose + G00006 <=> Dolichyl phosphate + G10595 (R06258, EC 2.4.1.258). Catalysed by alpha-1,3-mannosyltransferase: PFICI_04253.
9) (GlcNAc)2 (Man)6 (PP-Dol)1 <=> (GlcNAc)2 (Man)7 (PP-Dol)1. Dolichyl phosphate D-mannose + G10595 <=> Dolichyl phosphate + G10596 (R06259, EC 2.4.1.259). Catalysed by alpha-1,2-mannosyltransferase: PFICI_04708.
10) (GlcNAc)2 (Man)7 (PP-Dol)1 <=> (GlcNAc)2 (Man)8 (PP-Dol)1. Dolichyl phosphate D-mannose + G10596 <=> Dolichyl phosphate + G10597 (R06260, EC 2.4.1.260). Catalysed by alpha-1,6-mannosyltransferase: PFICI_01052.
11) (GlcNAc)2 (Man)8 (PP-Dol)1 <=> (GlcNAc)2 (Man)9 (PP-Dol)1. Dolichyl phosphate D-mannose + G10597 <=> Dolichyl phosphate + G00007 (R06261, EC 2.4.1.261). Catalysed by alpha-1,2-mannosyltransferase: PFICI_04708.
12) From the substrate of step 1: Dolichyl phosphate <=> Dolichyl beta-D-glucosyl phosphate. UDP-glucose + Dolichyl phosphate <=> UDP + Dolichyl beta-D-glucosyl phosphate (R01005, EC 2.4.1.117). Catalysed by dolichyl-phosphate beta-glucosyltransferase: PFICI_04282.
13) Dolichyl beta-D-glucosyl phosphate + (GlcNAc)2 (Man)9 (PP-Dol)1 <=> (Glc)1 (GlcNAc)2 (Man)9 (PP-Dol)1. Dolichyl D-glucosyl phosphate + G00007 <=> Dolichyl phosphate + G10598 (R06262, EC 2.4.1.267). Catalysed by alpha-1,3-glucosyltransferase: PFICI_00912.
14) (Glc)1 (GlcNAc)2 (Man)9 (PP-Dol)1 <=> (Glc)2 (GlcNAc)2 (Man)9 (PP-Dol)1. Dolichyl D-glucosyl phosphate + G10598 <=> Dolichyl phosphate + G10599 (R06263, EC 2.4.1.265). Catalysed by alpha-1,3-glucosyltransferase: PFICI_12996.
15) (Glc)2 (GlcNAc)2 (Man)9 (PP-Dol)1 <=> (Glc)3 (GlcNAc)2 (Man)9 (PP-Dol)1. Dolichyl D-glucosyl phosphate + G10599 <=> Dolichyl phosphate + G00008 (R06264, EC 2.4.1.256). Catalysed by alpha-1,2-glucosyltransferase: PFICI_04985.

Reaction sequence 70 (genes listed for only part of it):
1) CO2 + D-Ribulose 1,5-bisphosphate <=> 3-Phospho-D-glycerate. Reaction R00024. No gene is listed for this step.
2) 3-Phospho-D-glycerate <=> 3-Phospho-D-glyceroyl phosphate. Reaction R01512 (PFICI_15339), as in step 7 of reaction sequence 8.
3) 3-Phospho-D-glyceroyl phosphate <=> D-Glyceraldehyde 3-phosphate. Reaction R01061 (PFICI_10600, PFICI_14922), as in step 6 of reaction sequence 8.
4) D-Glyceraldehyde 3-phosphate <=> Glycerone phosphate. Reaction R01015 (PFICI_02685, PFICI_12464), as in step 5 of reaction sequence 8.
5) D-Glyceraldehyde 3-phosphate + Glycerone phosphate <=> D-Fructose 1,6-bisphosphate. Reaction R01068 (PFICI_02689, PFICI_02696, PFICI_05818, PFICI_06513, PFICI_06552, PFICI_10445, PFICI_15324), as in step 4 of reaction sequence 8.
6) D-Fructose 1,6-bisphosphate <=> D-Fructose 6-phosphate. Reaction R00762 (PFICI_14353), as in step 8 of reaction sequence 13.
7) D-Fructose 6-phosphate + D-Glyceraldehyde 3-phosphate <=> D-Erythrose 4-phosphate + D-Xylulose 5-phosphate. Reaction R01067 (PFICI_03872, PFICI_06877), as in step 8 of reaction sequence 4.
8) D-Erythrose 4-phosphate + Glycerone phosphate <=> Sedoheptulose 1,7-bisphosphate. Sedoheptulose 1,7-bisphosphate <=> Glycerone phosphate + D-Erythrose 4-phosphate (R01829, EC 4.1.2.13). Catalysed by fructose-bisphosphate aldolase, class II: PFICI_02689, PFICI_02696, PFICI_05818, PFICI_06513, PFICI_06552, PFICI_10445, PFICI_15324.
9) From the product of step 7: D-Erythrose 4-phosphate + D-Fructose 6-phosphate <=> Sedoheptulose 7-phosphate + D-Glyceraldehyde 3-phosphate. Reaction R08575 (PFICI_10673, PFICI_13910), as in step 7 of reaction sequence 4.
10) From the product of step 8: Sedoheptulose 1,7-bisphosphate <=> Sedoheptulose 7-phosphate. Sedoheptulose 1,7-bisphosphate + H2O <=> Sedoheptulose 7-phosphate + Orthophosphate (R01845, EC 3.1.3.37). Catalysed by sedoheptulose-bisphosphatase: PFICI_12355.
11) Sedoheptulose 7-phosphate + D-Glyceraldehyde 3-phosphate <=> D-Ribose 5-phosphate + D-Xylulose 5-phosphate. Reaction R01641 (PFICI_03872, PFICI_06877), as in step 6 of reaction sequence 4.
12) D-Ribose 5-phosphate <=> D-Ribulose 5-phosphate. Reaction R01056 (PFICI_05516, PFICI_02686, PFICI_02697), as in step 5 of reaction sequence 4.
13) From the product of step 11: D-Xylulose 5-phosphate <=> D-Ribulose 5-phosphate. Reaction R01529 (PFICI_01429), as in step 4 of reaction sequence 4.
14) D-Ribulose 5-phosphate <=> D-Ribulose 1,5-bisphosphate. Reaction R01523. No gene is listed for this step.

Reaction sequence 71 (genes listed for only part of it):
1) GTP <=> Formamidopyrimidine nucleoside triphosphate. GTP + H2O <=> Formamidopyrimidine nucleoside triphosphate (R00428, EC 3.5.4.16). Catalysed by GTP cyclohydrolase IA: PFICI_04153, PFICI_08252.
2) Formamidopyrimidine nucleoside triphosphate <=> 2,5-Diaminopyrimidine nucleoside triphosphate. Formamidopyrimidine nucleoside triphosphate + H2O <=> 2,5-Diaminopyrimidine nucleoside triphosphate + Formate (R05046, EC 3.5.4.16). Catalysed by GTP cyclohydrolase IA: PFICI_04153, PFICI_08252.
3) 2,5-Diaminopyrimidine nucleoside triphosphate <=> 2,5-Diamino-6-(5'-triphosphoryl-3',4'-trihydroxy-2'-oxopentyl)-amino-4-oxopyrimidine (R05048, EC 3.5.4.16). Catalysed by GTP cyclohydrolase IA: PFICI_04153, PFICI_08252.
4) 2,5-Diamino-6-(5'-triphosphoryl-3',4'-trihydroxy-2'-oxopentyl)-amino-4-oxopyrimidine <=> 7,8-Dihydroneopterin 3'-triphosphate. 7,8-Dihydroneopterin 3'-triphosphate + H2O <=> 2,5-Diamino-6-(5'-triphosphoryl-3',4'-trihydroxy-2'-oxopentyl)-amino-4-oxopyrimidine (R04639, EC 3.5.4.16). Catalysed by GTP cyclohydrolase IA: PFICI_04153, PFICI_08252.
5) 7,8-Dihydroneopterin 3'-triphosphate <=> Dihydroneopterin phosphate. Reaction R04638. No gene is listed for this step.
6) Dihydroneopterin phosphate <=> 7,8-Dihydroneopterin. Reaction R04621. No gene is listed for this step.
Alternative to steps 5-6: 7,8-Dihydroneopterin 3'-triphosphate <=> 7,8-Dihydroneopterin. 7,8-Dihydroneopterin 3'-triphosphate + 3 H2O <=> 7,8-Dihydroneopterin + 3 Orthophosphate (R04620, EC 3.1.3.1). Catalysed by alkaline phosphatase: PFICI_11511; alkaline phosphatase D: PFICI_08319, PFICI_08853, PFICI_14116.
7) 7,8-Dihydroneopterin <=> 6-(Hydroxymethyl)-7,8-dihydropterin. Reaction R03504. No gene is listed for this step.
8) 6-(Hydroxymethyl)-7,8-dihydropterin <=> 6-Hydroxymethyl-7,8-dihydropterin diphosphate. ATP + 6-(Hydroxymethyl)-7,8-dihydropterin <=> AMP + 6-Hydroxymethyl-7,8-dihydropterin diphosphate (R03503, EC 2.7.6.3). Catalysed by 2-amino-4-hydroxy-6-hydroxymethyldihydropteridine diphosphokinase / dihydropteroate synthase: PFICI_05162.
9) From the product of step 7: 6-(Hydroxymethyl)-7,8-dihydropterin <=> Dihydropteroate. 6-(Hydroxymethyl)-7,8-dihydropterin + 4-Aminobenzoate <=> Dihydropteroate + H2O (R03066, EC 2.5.1.15). Catalysed by 2-amino-4-hydroxy-6-hydroxymethyldihydropteridine diphosphokinase / dihydropteroate synthase: PFICI_05162.
10) From the product of step 8: 6-Hydroxymethyl-7,8-dihydropterin diphosphate <=> Dihydropteroate. 6-Hydroxymethyl-7,8-dihydropterin diphosphate + 4-Aminobenzoate <=> Diphosphate + Dihydropteroate (R03067, EC 2.5.1.15). Catalysed by 2-amino-4-hydroxy-6-hydroxymethyldihydropteridine diphosphokinase / dihydropteroate synthase: PFICI_05162.
11) Dihydropteroate <=> Dihydrofolate. ATP + Dihydropteroate + L-Glutamate <=> ADP + Orthophosphate + Dihydrofolate (R02237, EC 6.3.2.12, 6.3.2.17). Catalysed by folylpolyglutamate synthase: PFICI_06294, PFICI_06295; dihydrofolate synthase: PFICI_13397.
12) Dihydrofolate <=> Tetrahydrofolate. Tetrahydrofolate + NAD+ <=> Dihydrofolate + NADH + H+ (R00936, EC 1.5.1.3). Catalysed by dihydrofolate reductase: PFICI_08133. Alternatively: Tetrahydrofolate + NADP+ <=> Dihydrofolate + NADPH + H+ (R00939, EC 1.5.1.3). Catalysed by dihydrofolate reductase: PFICI_08133.

Reaction sequence 72 (genes listed for only part of it):
1) 5-Phospho-alpha-D-ribose 1-diphosphate + L-Glutamine <=> 5-Phosphoribosylamine. 5-Phosphoribosylamine + Diphosphate + L-Glutamate <=> L-Glutamine + 5-Phospho-alpha-D-ribose 1-diphosphate + H2O (R01072, EC 2.4.2.14). Catalysed by amidophosphoribosyltransferase: PFICI_10669.
2) 5-Phosphoribosylamine <=> 5'-Phosphoribosylglycinamide. ATP + 5-Phosphoribosylamine + Glycine <=> ADP + Orthophosphate + 5'-Phosphoribosylglycinamide (R04144, EC 6.3.4.13). Catalysed by phosphoribosylamine--glycine ligase / phosphoribosylformylglycinamidine cyclo-ligase: PFICI_11842.
3) 5'-Phosphoribosylglycinamide <=> 5'-Phosphoribosyl-N-formylglycinamide. 10-Formyltetrahydrofolate + 5'-Phosphoribosylglycinamide <=> Tetrahydrofolate + 5'-Phosphoribosyl-N-formylglycinamide (R04325, EC 2.1.2.2). Catalysed by phosphoribosylglycinamide formyltransferase: PFICI_11441.
4) 5'-Phosphoribosyl-N-formylglycinamide <=> 2-(Formamido)-N1-(5'-phosphoribosyl)acetamidine. Reaction R04463. No gene is listed for this step.
5) 2-(Formamido)-N1-(5'-phosphoribosyl)acetamidine <=> Aminoimidazole ribotide. ATP + 2-(Formamido)-N1-(5'-phosphoribosyl)acetamidine <=> ADP + Orthophosphate + Aminoimidazole ribotide (R04208, EC 6.3.3.1). Catalysed by phosphoribosylamine--glycine ligase / phosphoribosylformylglycinamidine cyclo-ligase: PFICI_11842.
6) Aminoimidazole ribotide <=> 5-Carboxyamino-1-(5-phospho-D-ribosyl)imidazole. Reaction R07404. No gene is listed for this step.
7) 5-Carboxyamino-1-(5-phospho-D-ribosyl)imidazole <=> 1-(5-Phospho-D-ribosyl)-5-amino-4-imidazolecarboxylate. Reaction R07405. No gene is listed for this step.
Alternative to steps 6-7: Aminoimidazole ribotide <=> 1-(5-Phospho-D-ribosyl)-5-amino-4-imidazolecarboxylate. 1-(5-Phospho-D-ribosyl)-5-amino-4-imidazolecarboxylate <=> Aminoimidazole ribotide + CO2 (R04209, EC 4.1.1.21). Catalysed by phosphoribosylaminoimidazole carboxylase: PFICI_00262.
8) 1-(5-Phospho-D-ribosyl)-5-amino-4-imidazolecarboxylate <=> 1-(5'-Phosphoribosyl)-5-amino-4-(N-succinocarboxamide)-imidazole. ATP + 1-(5-Phospho-D-ribosyl)-5-amino-4-imidazolecarboxylate + L-Aspartate <=> ADP + Orthophosphate + 1-(5'-Phosphoribosyl)-5-amino-4-(N-succinocarboxamide)-imidazole (R04591, EC 6.3.2.6). Catalysed by phosphoribosylaminoimidazole-succinocarboxamide synthase: PFICI_02932.
9) 1-(5'-Phosphoribosyl)-5-amino-4-(N-succinocarboxamide)-imidazole <=> 1-(5'-Phosphoribosyl)-5-amino-4-imidazolecarboxamide. 1-(5'-Phosphoribosyl)-5-amino-4-(N-succinocarboxamide)-imidazole <=> Fumarate + 1-(5'-Phosphoribosyl)-5-amino-4-imidazolecarboxamide (R04559, EC 4.3.2.2). Catalysed by adenylosuccinate lyase: PFICI_08523.
10) 1-(5'-Phosphoribosyl)-5-amino-4-imidazolecarboxamide <=> 1-(5'-Phosphoribosyl)-5-formamido-4-imidazolecarboxamide. 10-Formyltetrahydrofolate + 1-(5'-Phosphoribosyl)-5-amino-4-imidazolecarboxamide <=> Tetrahydrofolate + 1-(5'-Phosphoribosyl)-5-formamido-4-imidazolecarboxamide (R04560, EC 2.1.2.3). Catalysed by phosphoribosylaminoimidazolecarboxamide formyltransferase / IMP cyclohydrolase: PFICI_00832.
11) 1-(5'-Phosphoribosyl)-5-formamido-4-imidazolecarboxamide <=> IMP. IMP + H2O <=> 1-(5'-Phosphoribosyl)-5-formamido-4-imidazolecarboxamide (R01127, EC 3.5.4.10). Catalysed by phosphoribosylaminoimidazolecarboxamide formyltransferase / IMP cyclohydrolase: PFICI_00832.

This pathway is Metabolic pathways - Pestalotiopsis fici.
KEGG pathway pfy01100
